Rectum.out.p_ctg.gfa.seq.fa.len.circular.fa.160 (ParkinsonLab/ChickenGIT_modeling): 8-amino-7-oxononanoate biosynthesis IV
Organism: an organism or community that the file does not name
27 reactions and 3 genes.

reaction | equation | compartment | EC | gene rule | PMID
Dodecanoyl-[acyl-carrier protein]:malonyl-CoA C-acyltransferase(decarboxylating, oxoacyl- and enoyl-reducing) | H+ + NADH + (2E)-Dodecenoyl-[acp] → NAD + Dodecanoyl-ACP | cytosol | 2.3.1.85, 2.3.1.86 | Rectum_out_p_ctg_gfa_seq_fa_len_circular_249473_250849 or Rectum_out_p_ctg_gfa_seq_fa_len_circular_905913_905146 or Rectum_out_p_ctg_gfa_seq_fa_len_circular_911723_911067 | -
(3R)-3-Hydroxybutanoyl-[acyl-carrier-protein] hydro-lyase | (R)-3-Hydroxybutanoyl-[acyl-carrier protein] → H2O + But-2-enoyl-[acyl-carrier protein] | cytosol | 4.2.1.59, 4.2.1.58, 4.2.1.60, 4.2.1.61 | - | -
Butyryl-[acyl-carrier protein]:malonyl-CoA C-acyltransferase(decarboxylating, oxoacyl- and enoyl-reducing) | H+ + NADH + But-2-enoyl-[acyl-carrier protein] → NAD + Butyryl-ACP | cytosol | 2.3.1.85, 2.3.1.86 | Rectum_out_p_ctg_gfa_seq_fa_len_circular_249473_250849 or Rectum_out_p_ctg_gfa_seq_fa_len_circular_905913_905146 or Rectum_out_p_ctg_gfa_seq_fa_len_circular_911723_911067 | -
3-hydroxyacyl-[acyl-carrier-protein] dehydratase (n-C4:0) | (R)-3-Hydroxyacyl-[acyl-carrier protein] ⇌ H2O + But-2-enoyl-[acyl-carrier protein] | cytosol | 4.2.1.59, 4.2.1.58, 4.2.1.60, 4.2.1.61 | - | -
(3R)-3-Hydroxybutanoyl-[acyl-carrier-protein] hydro-lyase | D-3-Hydroxyhexanoyl-[acp] ⇌ H2O + (2E)-Hexenoyl-[acp] | cytosol | 2.3.1.85, 2.3.1.86 | Rectum_out_p_ctg_gfa_seq_fa_len_circular_249473_250849 or Rectum_out_p_ctg_gfa_seq_fa_len_circular_911723_911067 | -
Hexanoyl-[acyl-carrier protein]:malonyl-CoA C-acyltransferase(decarboxylating, oxoacyl- and enoyl-reducing) | H+ + NADH + (2E)-Hexenoyl-[acp] → NAD + Hexanoyl-ACP | cytosol | 2.3.1.85, 2.3.1.86 | Rectum_out_p_ctg_gfa_seq_fa_len_circular_249473_250849 or Rectum_out_p_ctg_gfa_seq_fa_len_circular_905913_905146 or Rectum_out_p_ctg_gfa_seq_fa_len_circular_911723_911067 | -
(3R)-3-Hydroxypalmitoyl-[acyl-carrier-protein] hydro-lyase | R-3-hydroxypalmitoyl-acyl-carrierprotein- ⇌ H2O + (2E)-Hexadecenoyl-[acp] | cytosol | 2.3.1.85, 2.3.1.86 | Rectum_out_p_ctg_gfa_seq_fa_len_circular_249473_250849 or Rectum_out_p_ctg_gfa_seq_fa_len_circular_911723_911067 | -
Hexadecanoyl-[acyl-carrier protein]:malonyl-CoA C-acyltransferase(decarboxylating, oxoacyl- and enoyl-reducing) | H+ + NADH + (2E)-Hexadecenoyl-[acp] → NAD + hexadecanoyl-acp | cytosol | 2.3.1.85, 2.3.1.86 | Rectum_out_p_ctg_gfa_seq_fa_len_circular_249473_250849 or Rectum_out_p_ctg_gfa_seq_fa_len_circular_905913_905146 or Rectum_out_p_ctg_gfa_seq_fa_len_circular_911723_911067 | -
trans hexadecenoyl-[acp] reductase | H+ + NADH + (2E)-Hexadecenoyl-[acp] → NAD + Palmitoyl-ACP | cytosol | 1.3.1.9 | Rectum_out_p_ctg_gfa_seq_fa_len_circular_905913_905146 | -
(3R)-3-Hydroxybutanoyl-[acyl-carrier-protein] hydro-lyase | (R)-3-Hydroxydecanoyl-[acyl-carrier protein] ⇌ H2O + (2E)-Decenoyl-[acp] | cytosol | 2.3.1.85, 2.3.1.86 | Rectum_out_p_ctg_gfa_seq_fa_len_circular_249473_250849 or Rectum_out_p_ctg_gfa_seq_fa_len_circular_911723_911067 | -
Decanoyl-[acyl-carrier protein]:malonyl-CoA C-acyltransferase(decarboxylating, oxoacyl- and enoyl-reducing) | H+ + NADH + (2E)-Decenoyl-[acp] → NAD + Decanoyl-ACP | cytosol | 2.3.1.85, 2.3.1.86 | Rectum_out_p_ctg_gfa_seq_fa_len_circular_249473_250849 or Rectum_out_p_ctg_gfa_seq_fa_len_circular_905913_905146 or Rectum_out_p_ctg_gfa_seq_fa_len_circular_911723_911067 | -
(3R)-3-Hydroxybutanoyl-[acyl-carrier-protein] hydro-lyase | (R)-3-Hydroxyoctanoyl-[acyl-carrier protein] → H2O + (2E)-Octenoyl-[acp] | cytosol | 2.3.1.85, 2.3.1.86 | Rectum_out_p_ctg_gfa_seq_fa_len_circular_249473_250849 or Rectum_out_p_ctg_gfa_seq_fa_len_circular_911723_911067 | -
Octanoyl-[acyl-carrier protein]:malonyl-CoA C-acyltransferase(decarboxylating, oxoacyl- and enoyl-reducing) | H+ + NADH + (2E)-Octenoyl-[acp] → NAD + Octanoyl-ACP | cytosol | 2.3.1.85, 2.3.1.86 | Rectum_out_p_ctg_gfa_seq_fa_len_circular_249473_250849 or Rectum_out_p_ctg_gfa_seq_fa_len_circular_905913_905146 or Rectum_out_p_ctg_gfa_seq_fa_len_circular_911723_911067 | -
(3R)-3-Hydroxypalmitoyl-[acyl-carrier-protein] hydro-lyase | HMA ⇌ H2O + (2E)-Tetradecenoyl-[acp] | cytosol | 2.3.1.85, 2.3.1.86 | Rectum_out_p_ctg_gfa_seq_fa_len_circular_249473_250849 or Rectum_out_p_ctg_gfa_seq_fa_len_circular_911723_911067 | -
Tetradecanoyl-[acyl-carrier protein]:malonyl-CoA C-acyltransferase(decarboxylating, oxoacyl- and enoyl-reducing) | H+ + NADH + (2E)-Tetradecenoyl-[acp] → NAD + Myristoyl-ACP | cytosol | 2.3.1.85, 2.3.1.86 | Rectum_out_p_ctg_gfa_seq_fa_len_circular_249473_250849 or Rectum_out_p_ctg_gfa_seq_fa_len_circular_905913_905146 or Rectum_out_p_ctg_gfa_seq_fa_len_circular_911723_911067 | -
acyl-[acyl-carrier-protein]:NAD+ oxidoreductase | H+ + NADH + trans-2,3-Dehydroacyl-[acyl-carrier protein] → NAD + Acyl-[acyl-carrier protein] | cytosol | 1.3.1.9 | Rectum_out_p_ctg_gfa_seq_fa_len_circular_905913_905146 | -
(3R)-3-Hydroxypalmitoyl-[acyl-carrier protein] hydro-lyase | R-3-hydroxypalmitoyl-acyl-carrierprotein- ⇌ H2O + 2-Hexadecenoyl-[acyl-carrier protein] | cytosol | 4.2.1.59, 4.2.1.58, 4.2.1.60, 4.2.1.61 | - | -
rxn07579 | H+ + NADH + (2E)-Octadecenoyl-[acp] → NAD + Stearoyl-[acyl-carrier protein] | cytosol | 1.3.1.9 | Rectum_out_p_ctg_gfa_seq_fa_len_circular_905913_905146 | -
3-hydroxyacyl-[acyl-carrier-protein] dehydratase (n-C12:1) | (R)-3-hydroxy-cis-dodec-5-enoyl-[acyl-carrier protein] → H2O + trans-3-cis-5-dodecenoyl-[acyl-carrier protein] | cytosol | 4.2.1.59, 4.2.1.58, 4.2.1.60, 4.2.1.61 | - | -
enoyl-[acyl-carrier-protein] reductase (NADH) (n-C12:1) | H+ + NADH + trans-3-cis-5-dodecenoyl-[acyl-carrier protein] ⇌ NAD + cis-dodec-5-enoyl-[acyl-carrier protein] | cytosol | 1.3.1.9 | Rectum_out_p_ctg_gfa_seq_fa_len_circular_905913_905146 | -
3-hydroxyacyl-[acyl-carrier-protein] dehydratase (n-C14:1) | (R)-3-hydroxy-cis-myristol-7-eoyl-[acyl-carrier protein] → H2O + trans-3-cis-7-myristoleoyl-[acyl-carrier protein] | cytosol | 4.2.1.59, 4.2.1.58, 4.2.1.60, 4.2.1.61 | - | -
enoyl-[acyl-carrier-protein] reductase (NADH) (n-C14:1) | H+ + NADH + trans-3-cis-7-myristoleoyl-[acyl-carrier protein] ⇌ NAD + Tetradecenoyl-ACP | cytosol | 1.3.1.9 | Rectum_out_p_ctg_gfa_seq_fa_len_circular_905913_905146 | -
3-hydroxyacyl-[acyl-carrier-protein] dehydratase (n-C16:1) | (R)-3-hydroxy-cis-palm-9-eoyl-[acyl-carrier protein] → H2O + trans-3-cis-9-palmitoleoyl-[acyl-carrier protein] | cytosol | 4.2.1.59, 4.2.1.58, 4.2.1.60, 4.2.1.61 | - | -
enoyl-[acyl-carrier-protein] reductase (NADH) (n-C16:1) | H+ + NADH + trans-3-cis-9-palmitoleoyl-[acyl-carrier protein] ⇌ NAD + Hexadecenoyl-ACP | cytosol | 1.3.1.9 | Rectum_out_p_ctg_gfa_seq_fa_len_circular_905913_905146 | -
3-hydroxyacyl-[acyl-carrier-protein] dehydratase (n-C18:0) | R-3-Hydroxyoctadecanoyl-acyl-carrierprotein- → H2O + trans-octadec-2-enoyl-[acyl-carrier protein] | cytosol | 4.2.1.59, 4.2.1.58, 4.2.1.60, 4.2.1.61 | - | -
3-hydroxyacyl-[acyl-carrier-protein] dehydratase (n-C18:1) | (R)-3-hydroxy-cis-vacc-11-enoyl-[acyl-carrier protein] → H2O + trans-3-cis-11-vacceoyl-[acyl-carrier protein] | cytosol | 4.2.1.59, 4.2.1.58, 4.2.1.60, 4.2.1.61 | - | -
enoyl-[acyl-carrier-protein] reductase (NADH) (n-C18:1) | H+ + NADH + trans-3-cis-11-vacceoyl-[acyl-carrier protein] ⇌ NAD + Octadecenoyl-ACP | cytosol | 1.3.1.9 | Rectum_out_p_ctg_gfa_seq_fa_len_circular_905913_905146 | -